A KEGG organism pathway
Organism: Pandoraea norimbergensis (Prokaryotes > Bacteria > Betaproteobacteria > Pandoraea) (part 6 of 8)
Derived from the reference map by orthology, which does not show that the pathway is active here.

Further reactions:
  CoA <=> Acyl-carrier protein. CoA + Apo-[acyl-carrier protein] <=> Adenosine 3',5'-bisphosphate + Acyl-carrier protein (R01625, EC 2.7.8.7, 2.7.8.-). Catalysed by holo-[acyl-carrier protein] synthase: AT302_03620; 4'-phosphopantetheinyl transferase: AT302_12400, AT302_20560.
  Acetyl-CoA <=> Malonyl-CoA. Malonyl-CoA <=> Acetyl-CoA + CO2 (R00233, EC 4.1.1.9). Catalysed by malonyl-CoA decarboxylase: AT302_00865.
  Acetoacetyl-CoA <=> Acetoacetate. Succinyl-CoA + Acetoacetate <=> Succinate + Acetoacetyl-CoA (R00410, EC 2.8.3.5). Catalysed by 3-oxoacid CoA-transferase subunit A: AT302_17205; 3-oxoacid CoA-transferase subunit B: AT302_17210.
  Acetoacetyl-CoA <=> (S)-3-Hydroxybutanoyl-CoA. (S)-3-Hydroxybutanoyl-CoA + NADP+ <=> Acetoacetyl-CoA + NADPH + H+ (R01976, EC 1.1.1.157). Catalysed by 3-hydroxybutyryl-CoA dehydrogenase: AT302_10095, AT302_24530.
  (R)-3-Hydroxybutanoyl-CoA <=> Poly-beta-hydroxybutyrate. n (R)-3-Hydroxybutanoyl-CoA <=> Poly-beta-hydroxybutyrate + n CoA (R04254, EC 2.3.1.304). Catalysed by poly[(R)-3-hydroxyalkanoate] polymerase subunit PhaC: AT302_17745.
  Poly-beta-hydroxybutyrate <=> (R)-3-((R)-3-Hydroxybutanoyloxy)butanoate. Poly-beta-hydroxybutyrate + H2O <=> Poly[(R)-3-hydroxybutanoate]x + (R)-3-((R)-3-Hydroxybutanoyloxy)butanoate (R05118, EC 3.1.1.75). Catalysed by poly(3-hydroxybutyrate) depolymerase: AT302_24985.
  Crotonoyl-CoA <=> Butanoyl-CoA. Butanoyl-CoA + NAD+ <=> Crotonoyl-CoA + NADH + H+ (R01171, EC 1.3.1.44). Catalysed by enoyl-[acyl-carrier protein] reductase / trans-2-enoyl-CoA reductase (NAD+): AT302_14305.
  3-Oxopropanoate <=> beta-Alanine. L-Alanine + 3-Oxopropanoate <=> Pyruvate + beta-Alanine (R00907, EC 2.6.1.18). Catalysed by beta-alanine--pyruvate transaminase: AT302_09585.
  Propanoyl-CoA <=> Propanoyl phosphate. Propanoyl-CoA + Orthophosphate <=> Propanoyl phosphate + CoA (R00921, EC 2.3.1.8). Catalysed by phosphate acetyltransferase: AT302_12310.
  Methylmalonate <=> (R)-Methylmalonyl-CoA. Methylmalonate + CoA + ATP <=> (R)-Methylmalonyl-CoA + AMP + Diphosphate (R03383, EC 6.2.1.-). Catalysed by malonyl-CoA/methylmalonyl-CoA synthetase: AT302_00855.
  Propanoyl-CoA <=> 2-Methylacetoacetyl-CoA. Propanoyl-CoA + Acetyl-CoA <=> CoA + 2-Methylacetoacetyl-CoA (R00927, EC 2.3.1.16). Catalysed by acetyl-CoA acyltransferase: AT302_12725.
  2,5-Dichloro-4-oxohex-2-enedioate <=> 2,5-Dichloro-carboxymethylenebut-2-en-4-olide. 2,5-Dichloro-carboxymethylenebut-2-en-4-olide + H2O <=> 2,5-Dichloro-4-oxohex-2-enedioate (R06835, EC 3.1.1.45). Catalysed by carboxymethylenebutenolidase: AT302_06540, AT302_07220, AT302_16025.
  L-Glutamate <=> L-Glutamine. L-Glutamine + H2O <=> L-Glutamate + Ammonia (R00256, EC 6.3.5.5). Catalysed by carbamoyl-phosphate synthase large subunit: AT302_15665; carbamoyl-phosphate synthase small subunit: AT302_15655.
  2-Oxoglutarate <=> L-Glutamate. 2 L-Glutamate + NADP+ <=> L-Glutamine + 2-Oxoglutarate + NADPH + H+ (R00114, EC 1.4.1.13). Catalysed by glutamate synthase (NADPH) large chain: AT302_06240; glutamate synthase (NADPH) small chain: gltD.
  L-Glutamate <=> (S)-1-Pyrroline-5-carboxylate. (S)-1-Pyrroline-5-carboxylate + NAD+ + 2 H2O <=> L-Glutamate + NADH + H+ (R00707, EC 1.2.1.88). Catalysed by RHH-type transcriptional regulator, proline utilization regulon repressor / proline dehydrogenase / delta 1-pyrroline-5-carboxylate dehydrogenase: putA.
  2-Oxoglutarate <=> L-Glutamate. L-Glutamate + NAD+ + H2O <=> 2-Oxoglutarate + Ammonia + NADH + H+ (R00243, EC 1.4.1.2, 1.4.1.3). Catalysed by glutamate dehydrogenase (NAD(P)+): AT302_12750; glutamate dehydrogenase: AT302_15420.
  Glycine + 2-Oxoglutarate <=> Glyoxylate + L-Glutamate. Glycine + H2O + Oxygen <=> Glyoxylate + Ammonia + Hydrogen peroxide (R00366, EC 1.4.3.3). Catalysed by D-amino-acid oxidase: AT302_10840.
  Glyoxylate <=> 2-Hydroxy-3-oxopropanoate. 2 Glyoxylate <=> 2-Hydroxy-3-oxopropanoate + CO2 (R00013, EC 4.1.1.47). Catalysed by tartronate-semialdehyde synthase: AT302_22720.
  Glyoxylate <=> Glycolate. Glycolate + NADP+ <=> Glyoxylate + NADPH + H+ (R00465, EC 1.1.1.79). Catalysed by glyoxylate/hydroxypyruvate/2-ketogluconate reductase: AT302_03790, AT302_12870; glyoxylate/hydroxypyruvate reductase: AT302_10145, AT302_11695, AT302_13300.
  (4R)-4-Hydroxy-2-oxoglutarate <=> L-erythro-4-Hydroxyglutamate. L-erythro-4-Hydroxyglutamate + 2-Oxoglutarate <=> (4R)-4-Hydroxy-2-oxoglutarate + L-Glutamate (R05052, EC 2.6.1.1). Catalysed by aspartate aminotransferase: AT302_16630.
  L-erythro-4-Hydroxyglutamate <=> L-1-Pyrroline-3-hydroxy-5-carboxylate. L-1-Pyrroline-3-hydroxy-5-carboxylate + NAD+ + 2 H2O <=> L-erythro-4-Hydroxyglutamate + NADH + H+ (R04444, EC 1.2.1.88). Catalysed by RHH-type transcriptional regulator, proline utilization regulon repressor / proline dehydrogenase / delta 1-pyrroline-5-carboxylate dehydrogenase: putA.
  L-erythro-4-Hydroxyglutamate <=> L-1-Pyrroline-3-hydroxy-5-carboxylate. L-1-Pyrroline-3-hydroxy-5-carboxylate + NADP+ + 2 H2O <=> L-erythro-4-Hydroxyglutamate + NADPH + H+ (R04445, EC 1.2.1.88). Catalysed by RHH-type transcriptional regulator, proline utilization regulon repressor / proline dehydrogenase / delta 1-pyrroline-5-carboxylate dehydrogenase: putA.
  L-erythro-4-Hydroxyglutamate <=> L-4-Hydroxyglutamate semialdehyde. L-erythro-4-Hydroxyglutamate + NADH + H+ <=> L-4-Hydroxyglutamate semialdehyde + NAD+ + H2O (R05051, EC 1.2.1.88). Catalysed by RHH-type transcriptional regulator, proline utilization regulon repressor / proline dehydrogenase / delta 1-pyrroline-5-carboxylate dehydrogenase: putA.
  (4R)-4-Hydroxy-2-oxoglutarate <=> L-erythro-4-Hydroxyglutamate. D-Aspartate + (4R)-4-Hydroxy-2-oxoglutarate <=> Oxaloacetate + L-erythro-4-Hydroxyglutamate (R05053, EC 2.6.1.21). Catalysed by D-alanine transaminase: AT302_10490.
  Glyoxylate <=> Glycolate. Glycolate + Acceptor <=> Glyoxylate + Reduced acceptor (R00476, EC 1.1.99.14). Catalysed by glycolate dehydrogenase FAD-linked subunit: AT302_03210, AT302_03835; glycolate dehydrogenase FAD-binding subunit: AT302_03220, AT302_03840; glycolate dehydrogenase iron-sulfur subunit: AT302_03845.
  L-Serine + Glyoxylate <=> Glycine + Hydroxypyruvate. L-Serine + Pyruvate <=> Hydroxypyruvate + L-Alanine (R00585, EC 2.6.1.51). Catalysed by alanine-glyoxylate transaminase / serine-glyoxylate transaminase / serine-pyruvate transaminase: AT302_14595.
  Pyridoxine <=> Pyridoxine phosphate. ATP + Pyridoxine <=> ADP + Pyridoxine phosphate (R01909, EC 2.7.1.35). Catalysed by pyridoxine kinase: AT302_23640.
  Hydroxypyruvate <=> 2-Hydroxy-3-oxopropanoate (R01394, EC 5.3.1.22). Catalysed by hydroxypyruvate isomerase: AT302_22725.
  Glycine <=> L-2-Amino-3-oxobutanoic acid. Acetyl-CoA + Glycine <=> CoA + L-2-Amino-3-oxobutanoic acid (R00371, EC 2.3.1.29). Catalysed by glycine C-acetyltransferase: AT302_04610.
  Glycine <=> L-Threonine. L-Threonine <=> Glycine + Acetaldehyde (R00751, EC 4.1.2.48). Catalysed by threonine aldolase: AT302_15955, AT302_22090, AT302_25890.
  L-Threonine <=> L-2-Amino-3-oxobutanoic acid. L-Threonine + NAD+ <=> L-2-Amino-3-oxobutanoic acid + NADH + H+ (R01465, EC 1.1.1.103). Catalysed by threonine 3-dehydrogenase: AT302_00010.
  D-Threonine <=> Glycine. D-Threonine <=> Glycine + Acetaldehyde (R08195, EC 4.1.2.42). Catalysed by D-threonine aldolase: AT302_14610.
  L-Aspartate <=> D-Aspartate (R00491, EC 5.1.1.13). Catalysed by aspartate racemase: AT302_11320, AT302_15390.
  Pyruvate <=> (S)-Lactate. (S)-Lactate + 2 Ferricytochrome c <=> Pyruvate + 2 Ferrocytochrome c + 2 H+ (R00196, EC 1.1.2.3). Catalysed by L-lactate dehydrogenase (cytochrome): lldD (AT302_14385).
  Acetate <=> Acetyl adenylate. ATP + Acetate <=> Diphosphate + Acetyl adenylate (R00316, EC 6.2.1.1). Catalysed by acetyl-CoA synthetase: AT302_13210, AT302_16795, AT302_17500, AT302_26415.
  Acetyl adenylate <=> Acetyl-CoA. Acetyl adenylate + CoA <=> AMP + Acetyl-CoA (R00236, EC 6.2.1.1). Catalysed by acetyl-CoA synthetase: AT302_13210, AT302_16795, AT302_17500, AT302_26415.
  Acetaldehyde <=> Acetate. Acetaldehyde + NAD+ + H2O <=> Acetate + NADH + H+ (R00710, EC 1.2.1.3). Catalysed by aldehyde dehydrogenase (NAD+): AT302_00475, AT302_01220, AT302_14985, AT302_21935.
  Acetaldehyde <=> Acetate. Acetaldehyde + NADP+ + H2O <=> Acetate + NADPH + H+ (R00711, EC 1.2.1.-). Catalysed by aldehyde dehydrogenase: AT302_05865.
  Phosphonoacetaldehyde <=> Phosphonoacetate. Phosphonoacetaldehyde + NAD+ + H2O <=> Phosphonoacetate + NADH + H+ (R04251, EC 1.2.1.-). Catalysed by phosphonoacetaldehyde dehydrogenase: AT302_11260.
  Phosphonoacetate <=> Acetate. Phosphonoacetate + H2O <=> Acetate + Orthophosphate (R00318, EC 3.11.1.2). Catalysed by phosphonoacetate hydrolase: AT302_11255.
  Methylphosphonate <=> alpha-D-Ribose 1-methylphosphonate 5-triphosphate. ATP + Methylphosphonate <=> alpha-D-Ribose 1-methylphosphonate 5-triphosphate + Adenine (R10185, EC 2.7.8.37). Catalysed by alpha-D-ribose 1-methylphosphonate 5-triphosphate synthase subunit PhnL: AT302_11145; alpha-D-ribose 1-methylphosphonate 5-triphosphate synthase subunit PhnI: AT302_11160; alpha-D-ribose 1-methylphosphonate 5-triphosphate synthase subunit PhnH: AT302_11165; alpha-D-ribose 1-methylphosphonate 5-triphosphate synthase subunit PhnG: AT302_11170.
  alpha-D-Ribose 1-methylphosphonate 5-triphosphate <=> alpha-D-Ribose 1-methylphosphonate 5-phosphate. alpha-D-Ribose 1-methylphosphonate 5-triphosphate + H2O <=> alpha-D-Ribose 1-methylphosphonate 5-phosphate + Diphosphate (R10186, EC 3.6.1.63). Catalysed by alpha-D-ribose 1-methylphosphonate 5-triphosphate diphosphatase: AT302_11140.
  alpha-D-Ribose 1-methylphosphonate 5-phosphate <=> alpha-D-Ribose 1,2-cyclic phosphate 5-phosphate. alpha-D-Ribose 1-methylphosphonate 5-phosphate + S-Adenosyl-L-methionine + Reduced acceptor <=> alpha-D-Ribose 1,2-cyclic phosphate 5-phosphate + Methane + L-Methionine + 5'-Deoxyadenosine + Acceptor (R10204, EC 4.7.1.1). Catalysed by alpha-D-ribose 1-methylphosphonate 5-phosphate C-P lyase: AT302_11155.
  D-Ribose 1,5-bisphosphate <=> 5-Phospho-alpha-D-ribose 1-diphosphate. D-Ribose 1,5-bisphosphate + ATP <=> 5-Phospho-alpha-D-ribose 1-diphosphate + ADP (R06836, EC 2.7.4.23). Catalysed by ribose 1,5-bisphosphokinase: AT302_11185.
  Pyruvate <=> (R)-Lactate. (R)-Lactate + 2 Ferricytochrome c <=> Pyruvate + 2 Ferrocytochrome c + 2 H+ (R00197, EC 1.1.2.4). Catalysed by D-lactate dehydrogenase (cytochrome): AT302_03205.
  Acetyl phosphate <=> Acetate. Acetyl phosphate + H2O <=> Acetate + Orthophosphate (R00317, EC 3.6.1.7). Catalysed by acylphosphatase: AT302_05675, AT302_18480.
  Pyruvate <=> Acetyl-CoA. Pyruvate + CoA + NAD+ <=> Acetyl-CoA + CO2 + NADH + H+ (R00209, EC 1.2.1.104). Catalysed by pyruvate dehydrogenase E1 component: AT302_08395, AT302_23890; dihydrolipoyl dehydrogenase: AT302_17570, AT302_23875; pyruvate dehydrogenase E2 component (dihydrolipoyllysine-residue acetyltransferase): AT302_23885.
  Pyruvate <=> (S)-Lactate. (S)-Lactate + NAD+ <=> Pyruvate + NADH + H+ (R00703, EC 1.1.1.27). Catalysed by L-lactate dehydrogenase: AT302_21760.
  Pyruvate <=> L-Cysteine. L-Cysteine + H2O <=> Hydrogen sulfide + Pyruvate + Ammonia (R00782, EC 4.4.1.13). Catalysed by cysteine-S-conjugate beta-lyase: AT302_08375, AT302_17780.
  L-Cystine <=> Thiocysteine. L-Cystine + H2O <=> Pyruvate + Ammonia + Thiocysteine (R02408, EC 4.4.1.13). Catalysed by cysteine-S-conjugate beta-lyase: AT302_08375, AT302_17780.
  L-Cysteate <=> 3-Sulfopyruvate. L-Cysteate + 2-Oxoglutarate <=> 3-Sulfopyruvate + L-Glutamate (R02433, EC 2.6.1.1). Catalysed by aspartate aminotransferase: AT302_16630.
  L-Cysteate <=> Pyruvate. L-Cysteate + H2O <=> Pyruvate + HSO3- + Ammonia (R07634, EC 4.4.1.25). Catalysed by L-cysteate sulfo-lyase: AT302_11325, AT302_19680.
  Pyruvate <=> D-Alanine. D-Alanine + 2-Oxoglutarate <=> Pyruvate + D-Glutamate (R01148, EC 2.6.1.21). Catalysed by D-alanine transaminase: AT302_10490.
  D-Alanine <=> D-Alanyl-D-alanine. ATP + 2 D-Alanine <=> ADP + Orthophosphate + D-Alanyl-D-alanine (R01150, EC 6.3.2.4). Catalysed by D-alanine-D-alanine ligase: AT302_05245.
  D-Alanine <=> O-D-Alanyl-poly(ribitol phosphate). ATP + D-Alanine + Poly(ribitol phosphate) <=> AMP + Diphosphate + O-D-Alanyl-poly(ribitol phosphate) (R02718, EC 6.1.1.13). Catalysed by D-alanine--poly(phosphoribitol) ligase subunit 1: AT302_05775; D-alanine--poly(phosphoribitol) ligase subunit 2: AT302_05780.
  Pyruvate <=> D-Alanine. D-Amino acid + Pyruvate <=> 2-Oxo acid + D-Alanine (R01344, EC 2.6.1.21). Catalysed by D-alanine transaminase: AT302_10490.
  Pyruvate <=> Mercaptopyruvate. Mercaptopyruvate + Thioredoxin <=> Hydrogen sulfide + Pyruvate + Thioredoxin disulfide (R03105, EC 2.8.1.2). Catalysed by thiosulfate/3-mercaptopyruvate sulfurtransferase: AT302_16035, AT302_19665.
  L-Cysteine <=> D-Cysteine (R00903, EC 5.1.1.10). Catalysed by amino-acid racemase: AT302_00190.
  3-Sulfinylpyruvate <=> 3-Sulfino-L-alanine. 3-Sulfino-L-alanine + 2-Oxoglutarate <=> 3-Sulfinylpyruvate + L-Glutamate (R02619, EC 2.6.1.1). Catalysed by aspartate aminotransferase: AT302_16630.
  3-Sulfino-L-alanine <=> Sulfur dioxide. 3-Sulfino-L-alanine <=> L-Alanine + Sulfur dioxide (R00863, EC 4.1.1.12). Catalysed by aspartate 4-decarboxylase: AT302_26280.
  L-Cysteine + [Enzyme]-cysteine <=> [Enzyme]-S-sulfanylcysteine. [Enzyme]-cysteine + L-Cysteine <=> [Enzyme]-S-sulfanylcysteine + L-Alanine (R07460, EC 2.8.1.7). Catalysed by cysteine desulfurase: AT302_09825, AT302_24950.
  Sulfoacetaldehyde <=> Acetyl phosphate. Sulfoacetaldehyde + Orthophosphate <=> Acetyl phosphate + Sulfite (R05651, EC 2.3.3.15). Catalysed by sulfoacetaldehyde acetyltransferase: AT302_12315.
  Taurine <=> Sulfoacetaldehyde. Taurine + H2O + 2 Ferricytochrome c <=> Sulfoacetaldehyde + Ammonia + 2 Ferrocytochrome c + 2 H+ (R01685, EC 1.4.2.-). Catalysed by taurine dehydrogenase small subunit: AT302_12320; taurine dehydrogenase large subunit: AT302_12325.
  Mercaptopyruvate <=> L-Cysteine. L-Cysteine + 2-Oxoglutarate <=> Mercaptopyruvate + Glutamate (R00896, EC 2.6.1.1). Catalysed by aspartate aminotransferase: AT302_16630.
  Phosphoenolpyruvate <=> Pyruvate. Nucleoside triphosphate + Pyruvate <=> NDP + Phosphoenolpyruvate (R02320, EC 2.7.1.40). Catalysed by pyruvate kinase: AT302_14010.
  Oxaloacetate <=> L-Aspartate. L-Aspartate + H2O + Oxygen <=> Oxaloacetate + Ammonia + Hydrogen peroxide (R00357, EC 1.4.3.16). Catalysed by L-aspartate oxidase: AT302_02670.
  2-Oxoglutarate <=> Succinyl-CoA. 2-Oxoglutarate + CoA + NAD+ <=> Succinyl-CoA + CO2 + NADH + H+ (R08549, EC 1.2.1.105). Catalysed by 2-oxoglutarate dehydrogenase E1 component: AT302_17560; dihydrolipoyl dehydrogenase: AT302_17570, AT302_23875; 2-oxoglutarate dehydrogenase E2 component (dihydrolipoamide succinyltransferase): AT302_17565.
  L-Glutamine <=> D-Glutamine (R00579, EC 5.1.1.10). Catalysed by amino-acid racemase: AT302_00190.
  (3S)-Citramalyl-CoA <=> (S)-2-Methylmalate. Succinyl-CoA + (S)-2-Methylmalate <=> Succinate + (3S)-Citramalyl-CoA (R03154, EC 2.8.3.22). Catalysed by itaconate CoA-transferase: AT302_11890.
  Long-chain acyl-[acyl-carrier protein] <=> 5'-Methylthioadenosine. Acyl-[acyl-carrier protein] + S-Adenosyl-L-methionine <=> Acyl-carrier protein + 5'-Methylthioadenosine + N-Acyl-L-homoserine lactone (R08940, EC 2.3.1.184). Catalysed by acyl homoserine lactone synthase: AT302_14520.
  5'-Methylthioadenosine <=> 5'-S-Methyl-5'-thioinosine. 5'-Methylthioadenosine + H2O <=> 5'-S-Methyl-5'-thioinosine + Ammonia (R09660, EC 3.5.4.31). Catalysed by 5-methylthioadenosine/S-adenosylhomocysteine deaminase: AT302_19355.
  Succinate semialdehyde <=> 2,4-Dihydroxyhept-2-enedioate. Succinate semialdehyde + Pyruvate <=> 2,4-Dihydroxyhept-2-enedioate (R01647, EC 4.1.2.52). Catalysed by 4-hydroxy-2-oxoheptanedioate aldolase: AT302_06605, AT302_19690, AT302_25995.
  2-Methylpropanoyl-CoA <=> 2-Methylprop-2-enoyl-CoA. 2-Methylpropanoyl-CoA + Acceptor <=> 2-Methylprop-2-enoyl-CoA + Reduced acceptor (R02661, EC 1.3.8.7). Catalysed by acyl-CoA dehydrogenase: AT302_15605, AT302_24550.
  2-Methylprop-2-enoyl-CoA <=> (S)-3-Hydroxyisobutyryl-CoA. 2-Methylprop-2-enoyl-CoA + H2O <=> (S)-3-Hydroxyisobutyryl-CoA (R04224, EC 4.2.1.17). Catalysed by enoyl-CoA hydratase: AT302_05370.
  (S)-3-Hydroxyisobutyrate <=> (S)-Methylmalonate semialdehyde. (S)-3-Hydroxyisobutyrate + NAD+ <=> (S)-Methylmalonate semialdehyde + NADH + H+ (R05066, EC 1.1.1.31). Catalysed by 3-hydroxyisobutyrate dehydrogenase: AT302_04135, AT302_14980, AT302_25560.
  (S)-Methylmalonate semialdehyde <=> Propanoyl-CoA. (S)-Methylmalonate semialdehyde + CoA + NAD+ <=> Propanoyl-CoA + CO2 + NADH + H+ (R00935, EC 1.2.1.27). Catalysed by malonate-semialdehyde dehydrogenase (acetylating) / methylmalonate-semialdehyde dehydrogenase: AT302_04140, AT302_07860, AT302_09590.
  (S)-Methylmalonate semialdehyde <=> Methylmalonate. (S)-Methylmalonate semialdehyde + NAD+ + H2O <=> Methylmalonate + NADH + H+ (R03869, EC 1.2.1.3). Catalysed by aldehyde dehydrogenase (NAD+): AT302_00475, AT302_01220, AT302_14985, AT302_21935.
  (S)-Methylmalonate semialdehyde <=> L-3-Aminoisobutanoate. L-Alanine + (S)-Methylmalonate semialdehyde <=> Pyruvate + L-3-Aminoisobutanoate (R04187, EC 2.6.1.18). Catalysed by beta-alanine--pyruvate transaminase: AT302_09585.
  D-Phenylalanine <=> Phenylpyruvate. D-Phenylalanine + H2O + Quinone <=> Phenylpyruvate + Ammonia + Hydroquinone (R01374, EC 1.4.5.1). Catalysed by D-amino-acid dehydrogenase: AT302_15400, AT302_18325, AT302_25360.
  Phenylpyruvate <=> 2-Hydroxyphenylacetate. Phenylpyruvate + Oxygen <=> 2-Hydroxyphenylacetate + CO2 (R01372, EC 1.13.11.27). Catalysed by 4-hydroxyphenylpyruvate dioxygenase: AT302_12075, AT302_16130.
  D-Phenylalanine <=> Phenylpyruvate. D-Phenylalanine + 2-Oxoglutarate <=> Phenylpyruvate + D-Glutamate (R01582, EC 2.6.1.21). Catalysed by D-alanine transaminase: AT302_10490.
  2-Phenylacetamide <=> Phenylacetic acid. 2-Phenylacetamide + H2O <=> Phenylacetic acid + Ammonia (R02540, EC 3.5.1.4). Catalysed by amidase: AT302_14410, AT302_20035.
  Benzene-1,2,4-triol <=> 2-Maleylacetate. Benzene-1,2,4-triol + Oxygen <=> 2-Maleylacetate (R03891, EC 1.13.11.37). Catalysed by hydroxyquinol 1,2-dioxygenase: AT302_00100.
  Benzene-1,2,4-triol <=> 3-Hydroxy-cis,cis-muconate. Benzene-1,2,4-triol + Oxygen <=> 3-Hydroxy-cis,cis-muconate (R04061, EC 1.13.11.37). Catalysed by hydroxyquinol 1,2-dioxygenase: AT302_00100.
  2,5-Dihydroxybenzoate <=> Maleylpyruvate. 2,5-Dihydroxybenzoate + Oxygen <=> Maleylpyruvate (R02656, EC 1.13.11.4). Catalysed by gentisate 1,2-dioxygenase: AT302_11615.
  3-Fumarylpyruvate <=> Fumarate + Pyruvate. 3-Fumarylpyruvate + H2O <=> Fumarate + Pyruvate (R01085, EC 3.7.1.20, 3.7.1.5). Catalysed by acylpyruvate hydrolase: AT302_20665; fumarylpyruvate hydrolase: AT302_11610, AT302_16400.
  L-Phenylalanine <=> L-Tyrosine. Tetrahydrobiopterin + L-Phenylalanine + Oxygen <=> Dihydrobiopterin + L-Tyrosine + H2O (R01795, EC 1.14.16.1). Catalysed by phenylalanine-4-hydroxylase: AT302_07970.
  Mandelonitrile <=> Prunasin. Prunasin + H2O <=> Mandelonitrile + D-Glucose (R02558, EC 3.2.1.21). Catalysed by beta-glucosidase: AT302_12200.
  Prunasin <=> Amygdalin. Prunasin + D-Glucose <=> Amygdalin + H2O (R02985, EC 3.2.1.21). Catalysed by beta-glucosidase: AT302_12200.
  Quercetin <=> Isoquercitrin. Isoquercitrin + H2O <=> Quercetin + beta-D-Glucose (R13065, EC 3.2.1.21). Catalysed by beta-glucosidase: AT302_12200.
  Feruloyl-CoA <=> 4-Hydroxy-3-methoxyphenyl-beta-hydroxypropanoyl-CoA. Feruloyl-CoA + H2O <=> 4-Hydroxy-3-methoxyphenyl-beta-hydroxypropanoyl-CoA (R05772, EC 4.1.2.61). Catalysed by feruloyl-CoA hydratase/lyase: AT302_01620.
  4-Hydroxy-3-methoxyphenyl-beta-hydroxypropanoyl-CoA <=> 4-Hydroxy-3-methoxy-benzaldehyde. 4-Hydroxy-3-methoxyphenyl-beta-hydroxypropanoyl-CoA <=> 4-Hydroxy-3-methoxy-benzaldehyde + Acetyl-CoA (R05773, EC 4.1.2.61). Catalysed by feruloyl-CoA hydratase/lyase: AT302_01620.
  4-Hydroxy-3-methoxy-benzaldehyde <=> Vanillate. 4-Hydroxy-3-methoxy-benzaldehyde + NAD+ + H2O <=> Vanillate + NADH + H+ (R05699, EC 1.2.1.67). Catalysed by vanillin dehydrogenase: AT302_01615.
  Ferulate <=> Feruloyl-CoA. Ferulate + CoA + ATP <=> Feruloyl-CoA + Products of ATP breakdown (R05744, EC 6.2.1.34). Catalysed by trans-feruloyl-CoA synthase: AT302_01610, AT302_19070.
  Itaconate <=> Itaconyl-CoA. ATP + Itaconate + CoA <=> ADP + Orthophosphate + Itaconyl-CoA (R02404, EC 6.2.1.5). Catalysed by succinyl-CoA synthetase alpha subunit: AT302_04520; succinyl-CoA synthetase beta subunit: AT302_04525.
  Itaconate <=> Itaconyl-CoA. Succinyl-CoA + Itaconate <=> Succinate + Itaconyl-CoA (R02407, EC 2.8.3.-). Catalysed by itaconate CoA-transferase: AT302_11890.
  2-Aminomuconate <=> gamma-Oxalocrotonate. 2-Aminomuconate + H2O <=> gamma-Oxalocrotonate + Ammonia (R03887, EC 3.5.99.5). Catalysed by 2-aminomuconate deaminase: AT302_15070.
  Glycerone phosphate <=> Methylglyoxal. Glycerone phosphate <=> Methylglyoxal + Orthophosphate (R01016, EC 4.2.3.3). Catalysed by methylglyoxal synthase: AT302_02190.
  GTP <=> Guanosine 3'-diphosphate 5'-triphosphate. ATP + GTP <=> AMP + Guanosine 3'-diphosphate 5'-triphosphate (R00429, EC 2.7.6.5). Catalysed by GTP pyrophosphokinase: AT302_17230; GTP diphosphokinase / guanosine-3',5'-bis(diphosphate) 3'-diphosphatase: AT302_16830.
  Guanosine 3'-diphosphate 5'-triphosphate <=> Guanosine 3',5'-bis(diphosphate). Guanosine 3'-diphosphate 5'-triphosphate + H2O <=> Guanosine 3',5'-bis(diphosphate) + Orthophosphate (R03409, EC 3.6.1.11, 3.6.1.40). Catalysed by exopolyphosphatase / guanosine-5'-triphosphate,3'-diphosphate pyrophosphatase: AT302_15745.
  Guanosine 3',5'-bis(diphosphate) <=> GDP. Guanosine 3',5'-bis(diphosphate) + H2O <=> GDP + Diphosphate (R00336, EC 3.1.7.2). Catalysed by GTP diphosphokinase / guanosine-3',5'-bis(diphosphate) 3'-diphosphatase: AT302_16830.
  GDP <=> GTP. GTP + Pyruvate <=> GDP + Phosphoenolpyruvate (R00430, EC 2.7.1.40). Catalysed by pyruvate kinase: AT302_14010.
  Guanine <=> GMP. GMP + Diphosphate <=> Guanine + 5-Phospho-alpha-D-ribose 1-diphosphate (R01229, EC 2.4.2.8). Catalysed by hypoxanthine phosphoribosyltransferase: AT302_05105.
  Xanthine <=> Xanthosine 5'-phosphate. Xanthosine 5'-phosphate + Diphosphate <=> Xanthine + 5-Phospho-alpha-D-ribose 1-diphosphate (R02142, EC 2.4.2.8). Catalysed by hypoxanthine phosphoribosyltransferase: AT302_05105.
  Xanthosine 5'-phosphate <=> Xanthosine. Xanthosine 5'-phosphate + H2O <=> Xanthosine + Orthophosphate (R02719, EC 3.1.3.5). Catalysed by 5'-nucleotidase: AT302_12600; 5'/3'-nucleotidase: AT302_24030.
  Xanthosine <=> Xanthine. Xanthosine + Orthophosphate <=> Xanthine + alpha-D-Ribose 1-phosphate (R02297, EC 2.4.2.1). Catalysed by purine/pyrimidine-nucleoside phosphorylase: AT302_02925.
  dGTP <=> dGMP. dGTP + H2O <=> dGMP + Diphosphate (R01855, EC 3.6.1.-). Catalysed by XTP/dITP diphosphohydrolase: AT302_16805.
  dGTP <=> Deoxyguanosine. dGTP + H2O <=> Deoxyguanosine + Triphosphate (R01856, EC 3.1.5.1). Catalysed by dGTPase: AT302_06265.
  Deoxyguanosine <=> dGMP. dGMP + H2O <=> Deoxyguanosine + Orthophosphate (R01968, EC 3.1.3.5). Catalysed by 5'-nucleotidase: AT302_12600; 5'/3'-nucleotidase: AT302_24030.
  Dihydrofolate <=> Folate. Dihydrofolate + NAD+ <=> Folate + NADH + H+ (R02235, EC 1.5.1.3). Catalysed by dihydrofolate reductase: AT302_25235.
  Folate <=> Tetrahydrofolate. Tetrahydrofolate + 2 NAD+ <=> Folate + 2 NADH + 2 H+ (R00937, EC 1.5.1.3). Catalysed by dihydrofolate reductase: AT302_25235.
  Tetrahydrofolate <=> 10-Formyltetrahydrofolate. 10-Formyltetrahydrofolate + H2O <=> Formate + Tetrahydrofolate (R00944, EC 3.5.1.10). Catalysed by formyltetrahydrofolate deformylase: AT302_11200.
  Folinic acid <=> 5,10-Methenyltetrahydrofolate. ATP + Folinic acid + H+ <=> ADP + Orthophosphate + 5,10-Methenyltetrahydrofolate (R02301, EC 6.3.3.2). Catalysed by 5-formyltetrahydrofolate cyclo-ligase: AT302_09620.
  Tetrahydrofolate <=> 10-Formyltetrahydrofolate. L-Methionyl-tRNA + 10-Formyltetrahydrofolate <=> Tetrahydrofolate + N-Formylmethionyl-tRNA (R03940, EC 2.1.2.9). Catalysed by methionyl-tRNA formyltransferase: AT302_08910, AT302_22640.
  Tetrahydrofolate <=> 5,10-Methenyltetrahydrofolate. 5'-Phosphoribosylglycinamide + 5,10-Methenyltetrahydrofolate + H2O <=> 5'-Phosphoribosyl-N-formylglycinamide + Tetrahydrofolate (R04326, EC 2.1.2.2). Catalysed by phosphoribosylglycinamide formyltransferase 1: AT302_02700.
  Folate <=> Tetrahydrofolate. Tetrahydrofolate + 2 NADP+ <=> Folate + 2 NADPH + 2 H+ (R00940, EC 1.5.1.3). Catalysed by dihydrofolate reductase: AT302_25235.
  Dihydrofolate <=> Folate. Dihydrofolate + NADP+ <=> Folate + NADPH + H+ (R02236, EC 1.5.1.3). Catalysed by dihydrofolate reductase: AT302_25235.
  L-Methionine <=> Methanethiol. O-Acetyl-L-homoserine + Methanethiol <=> L-Methionine + Acetate (R00651, EC 2.5.1.49). Catalysed by O-acetylhomoserine (thiol)-lyase: AT302_08585, AT302_17155.
  Thiosulfate <=> Sulfite. Thiosulfate + Cyanide ion <=> Sulfite + Thiocyanate (R01931, EC 2.8.1.1). Catalysed by thiosulfate/3-mercaptopyruvate sulfurtransferase: AT302_16035, AT302_19665.
  Sulfite <=> Sulfate. Sulfite + H2O + 2 Ferricytochrome c <=> Sulfate + 2 Ferrocytochrome c + 2 H+ (R00528, EC 1.8.2.1). Catalysed by sulfite dehydrogenase (cytochrome) subunit A: AT302_07260.
  P1,P4-Bis(5'-adenosyl)tetraphosphate <=> ADP. P1,P4-Bis(5'-adenosyl)tetraphosphate + H2O <=> 2 ADP (R00125, EC 3.6.1.41). Catalysed by bis(5'-nucleosyl)-tetraphosphatase (symmetrical): AT302_04460.
  AMP <=> Adenine. AMP + H2O <=> Adenine + D-Ribose 5-phosphate (R00182, EC 3.2.2.4). Catalysed by AMP nucleosidase: AT302_01180.
  AMP <=> Adenosine. ATP + Adenosine <=> ADP + AMP (R00185, EC 2.7.1.20). Catalysed by adenosine kinase: AT302_05050.
  Adenosine <=> Adenine. Adenosine + Orthophosphate <=> Adenine + alpha-D-Ribose 1-phosphate (R01561, EC 2.4.2.1). Catalysed by purine-nucleoside/S-methyl-5'-thioadenosine phosphorylase / adenosine deaminase: AT302_17740; purine/pyrimidine-nucleoside phosphorylase: AT302_02925.
  AMP <=> Adenine. AMP + Diphosphate <=> Adenine + 5-Phospho-alpha-D-ribose 1-diphosphate (R00190, EC 2.4.2.7). Catalysed by adenine phosphoribosyltransferase: AT302_11110.
  3',5'-Cyclic AMP <=> AMP. 3',5'-Cyclic AMP + H2O <=> AMP (R00191, EC 3.1.4.53). Catalysed by 3',5'-cyclic-AMP phosphodiesterase: AT302_15115, AT302_21880.
  dATP <=> dADP. dATP + Pyruvate <=> dADP + Phosphoenolpyruvate (R01138, EC 2.7.1.40). Catalysed by pyruvate kinase: AT302_14010.
  dADP <=> dAMP. ATP + dAMP <=> ADP + dADP (R01547, EC 2.7.4.3). Catalysed by adenylate kinase: AT302_02880.
  dAMP <=> Deoxyadenosine. dAMP + H2O <=> Deoxyadenosine + Orthophosphate (R02088, EC 3.1.3.5). Catalysed by 5'-nucleotidase: AT302_12600; 5'/3'-nucleotidase: AT302_24030.
  Methanesulfonic acid <=> Sulfite. Methanesulfonic acid + Reduced FMN + Oxygen <=> FMN + Sulfite + H2O + Formaldehyde (R10206, EC 1.14.14.34, 1.14.14.5). Catalysed by FMN reductase: AT302_24275; alkanesulfonate monooxygenase: AT302_14460, AT302_19530, AT302_20115, AT302_24270.
  Cob(I)yrinate a,c diamide <=> Adenosyl cobyrinate a,c diamide. Cob(I)yrinate a,c diamide + ATP <=> Adenosyl cobyrinate a,c diamide + Triphosphate (R05220, EC 2.5.1.17). Catalysed by cob(I)alamin adenosyltransferase: AT302_03200; cob(I)alamin adenosyltransferase: AT302_00670.
  1-(5'-Phosphoribosyl)-5-amino-4-imidazolecarboxamide <=> 5-Amino-4-imidazolecarboxyamide. 1-(5'-Phosphoribosyl)-5-amino-4-imidazolecarboxamide + Diphosphate <=> 5-Amino-4-imidazolecarboxyamide + 5-Phospho-alpha-D-ribose 1-diphosphate (R04378, EC 2.4.2.7). Catalysed by adenine phosphoribosyltransferase: AT302_11110.
  Hypoxanthine <=> Adenine. Adenine + H2O <=> Hypoxanthine + Ammonia (R01244, EC 3.5.4.2). Catalysed by adenine deaminase: AT302_15235.
  IMP <=> Hypoxanthine. IMP + Diphosphate <=> Hypoxanthine + 5-Phospho-alpha-D-ribose 1-diphosphate (R01132, EC 2.4.2.8). Catalysed by hypoxanthine phosphoribosyltransferase: AT302_05105.
  Dimethylallyl diphosphate <=> tRNA containing 6-isopentenyladenosine. Dimethylallyl diphosphate + tRNA adenine <=> Diphosphate + tRNA containing 6-isopentenyladenosine (R01122, EC 2.5.1.75). Catalysed by tRNA dimethylallyltransferase: AT302_02990.
  3-Methyl-2-oxobutanoic acid <=> L-Valine. L-Valine + Pyruvate <=> 3-Methyl-2-oxobutanoic acid + L-Alanine (R01215, EC 2.6.1.66). Catalysed by alanine-synthesizing transaminase: AT302_22610.
  D-Fructose <=> D-Fructose 6-phosphate. ATP + D-Fructose <=> ADP + D-Fructose 6-phosphate (R00760, EC 2.7.1.4). Catalysed by fructokinase: AT302_01445.
  D-Fructose 1-phosphate <=> Glycerone phosphate. D-Fructose 1-phosphate <=> Glycerone phosphate + D-Glyceraldehyde (R02568, EC 4.1.2.13). Catalysed by fructose-bisphosphate aldolase, class II: AT302_14015.
  D-Mannose <=> D-Mannose 6-phosphate. Protein N(pi)-phospho-L-histidine + D-Mannose <=> Protein histidine + D-Mannose 6-phosphate (R02630, EC 2.7.1.191). Catalysed by mannose PTS system EIIA component: AT302_10740.
  alpha-D-Glucose <=> beta-D-Glucose (R01602, EC 5.1.3.3). Catalysed by aldose 1-epimerase: AT302_05070.
  beta-D-Glucose <=> beta-D-Glucose 6-phosphate. ATP + beta-D-Glucose <=> ADP + beta-D-Glucose 6-phosphate (R01600, EC 2.7.1.2). Catalysed by glucokinase: AT302_01195.
  CTP <=> CMP. CTP + H2O <=> CMP + Diphosphate (R00515, EC 3.6.1.-). Catalysed by nucleoside triphosphate pyrophosphatase: AT302_02275.
  CMP <=> Cytidine. CMP + H2O <=> Cytidine + Orthophosphate (R00511, EC 3.1.3.5). Catalysed by 5'-nucleotidase: AT302_12600; 5'/3'-nucleotidase: AT302_24030.
  Uracil <=> Cytosine. Cytosine + H2O <=> Uracil + Ammonia (R00974, EC 3.5.4.1). Catalysed by cytosine/creatinine deaminase: AT302_19145.
  Cytidine <=> Cytosine. Cytidine + Orthophosphate <=> Cytosine + alpha-D-Ribose 1-phosphate (R02296, EC 2.4.2.2). Catalysed by purine/pyrimidine-nucleoside phosphorylase: AT302_02925.
  CDP <=> CMP. ATP + CMP <=> ADP + CDP (R00512, EC 2.7.4.25). Catalysed by CMP/dCMP kinase: AT302_00785.
  dCTP <=> dUTP. dCTP + H2O <=> dUTP + Ammonia (R02325, EC 3.5.4.13). Catalysed by dCTP deaminase: AT302_00550, AT302_10650.
  dUDP <=> dUMP. ATP + dUMP <=> ADP + dUDP (R02098, EC 2.7.4.9). Catalysed by dTMP kinase: AT302_18440.
  (S)-5-Amino-3-oxohexanoic acid <=> L-3-Aminobutyryl-CoA. (S)-5-Amino-3-oxohexanoic acid + Acetyl-CoA <=> L-3-Aminobutyryl-CoA + Acetoacetate (R10564, EC 2.3.1.247). Catalysed by 3-keto-5-aminohexanoate cleavage enzyme: AT302_19060.
  D-Proline <=> 1-Pyrroline-2-carboxylate. D-Proline + Oxygen <=> 1-Pyrroline-2-carboxylate + Hydrogen peroxide (R02894, EC 1.4.3.3). Catalysed by D-amino-acid oxidase: AT302_10840.
  D-Lysine <=> 6-Amino-2-oxohexanoate. D-Lysine + 2-Oxo acid <=> 6-Amino-2-oxohexanoate + D-Amino acid (R02851, EC 2.6.1.21). Catalysed by D-alanine transaminase: AT302_10490.
  L-Pipecolate <=> Delta1-Piperideine-2-carboxylate. L-Pipecolate + NAD+ <=> Delta1-Piperideine-2-carboxylate + NADH + H+ (R02201, EC 1.5.1.1). Catalysed by 1-piperideine-2-carboxylate/1-pyrroline-2-carboxylate reductase [NAD(P)H]: AT302_07940.
  L-Serine <=> D-Serine (R00589, EC 5.1.1.10). Catalysed by amino-acid racemase: AT302_00190.
  D-Serine <=> Pyruvate. D-Serine <=> Pyruvate + Ammonia (R00221, EC 4.3.1.18). Catalysed by D-serine dehydratase: AT302_12565.
  L-Serine <=> Dehydroalanine. L-Serine <=> Dehydroalanine + H2O (R00590, EC 4.3.1.17). Catalysed by L-serine dehydratase: AT302_07295.
  L-Serine <=> 5,10-Methylenetetrahydromethanopterin. L-Serine + 5,6,7,8-Tetrahydromethanopterin <=> 5,10-Methylenetetrahydromethanopterin + Glycine + H2O (R09099, EC 2.1.2.1). Catalysed by glycine hydroxymethyltransferase: glyA.
  D-Glycerate <=> 2-Hydroxy-3-oxopropanoate. D-Glycerate + NAD+ <=> 2-Hydroxy-3-oxopropanoate + NADH + H+ (R01745, EC 1.1.1.60). Catalysed by 2-hydroxy-3-oxopropionate reductase: AT302_00985, AT302_22730.
  D-Glycerate <=> 2-Hydroxy-3-oxopropanoate. D-Glycerate + NADP+ <=> 2-Hydroxy-3-oxopropanoate + NADPH + H+ (R01747, EC 1.1.1.60). Catalysed by 2-hydroxy-3-oxopropionate reductase: AT302_00985, AT302_22730.

This pathway is Metabolic pathways - Pandoraea norimbergensis.
KEGG pathway pnr01100
